A KEGG organism pathway
Organism: Agrococcus sp. SL85 (Prokaryotes > Bacteria > Actinomycetota > Agrococcus)
Derived from the reference map by orthology, which does not show that the pathway is active here.
Only part of this genome's gene assignments is listed here.

[Reactions]
* Enzyme N6-(dihydrolipoyl)lysine => Enzyme N6-(lipoyl)lysine. Enzyme N6-(dihydrolipoyl)lysine + NAD+ <=> Enzyme N6-(lipoyl)lysine + NADH + H+ (R07618, EC 1.8.1.4). Catalysed by dihydrolipoyl dehydrogenase: lpdA (OVA14_10660).

This pathway is Lysine degradation - Agrococcus sp. SL85.
KEGG pathway agrs00310
Class: Metabolism > Amino acid metabolism
